pyrimidine deoxyribonucleotides de novo biosynthesis I in an organism or community that the file does not name
Subsystem of filtered-Reactions.tbl (DriesClose/Validation-PaRMMoSaHN), a genome-scale metabolic model of an organism or community that the file does not name. It holds 17 reactions and 2 genes.

1. ATP:2'-deoxy-5-hydroxymethylcytidine-5'-diphosphate phosphotransferase (rxn00107_c0), EC 2.7.4.6
   ATP + 2'-Deoxy-5-hydroxymethylcytidine-5'-diphosphate <=> ADP + 2'-Deoxy-5-hydroxymethylcytidine-5'-triphosphate  (cytosol)
   Genes: NOEMGP_16245
   KEGG R00139; MetaNetX MNXR106405

2. ATP:UDP phosphotransferase (rxn00117_c0), EC 2.7.4.6
   ATP + UDP <=> ADP + UTP  (cytosol)
   Genes: NOEMGP_16245
   KEGG R00156; MetaNetX MNXR101935

3. ATP:GDP phosphotransferase (rxn00237_c0), EC 2.7.4.6
   ATP + GDP <=> ADP + GTP  (cytosol)
   Genes: NOEMGP_16245
   KEGG R00330; MetaNetX MNXR96119

4. ATP:nucleoside-diphosphate phosphotransferase (rxn00238_c0), EC 2.7.4.6
   ATP + NDP <=> ADP + NTP  (cytosol)
   Genes: NOEMGP_16245
   KEGG R00331; MetaNetX MNXR106478

5. ATP:CDP phosphotransferase (rxn00409_c0), EC 2.7.4.6
   ATP + CDP <=> ADP + CTP  (cytosol)
   Genes: NOEMGP_16245
   KEGG R00570; MetaNetX MNXR101936

6. ATP:IDP phosphotransferase (rxn00515_c0), EC 2.7.4.6
   ATP + IDP <=> ADP + ITP  (cytosol)
   Genes: NOEMGP_16245
   KEGG R00722; MetaNetX MNXR101941

7. ATP:dTDP phosphotransferase (rxn01512_c0), EC 2.7.4.6
   ATP + dTDP <=> ADP + TTP  (cytosol)
   Genes: NOEMGP_16245
   KEGG R02093; MetaNetX MNXR101937

8. ATP:dIDP phosphotransferase (rxn02517_c0), EC 2.7.4.6
   ATP + dIDP <=> ADP + dITP  (cytosol)
   Genes: NOEMGP_16245
   KEGG R03530; MetaNetX MNXR101934

9. ATP:dADP phosphotransferase (rxn00839_c0), EC 2.7.4.6
   ATP + dADP <=> ADP + dATP  (cytosol)
   Genes: NOEMGP_16245
   KEGG R01137; MetaNetX MNXR101940

10. ATP:dGDP phosphotransferase (rxn01353_c0), EC 2.7.4.6
   ATP + dGDP <=> ADP + dGTP  (cytosol)
   Genes: NOEMGP_16245
   KEGG R01857; MetaNetX MNXR96118

11. ATP:dCDP phosphotransferase (rxn01673_c0), EC 2.7.4.6
   ATP + dCDP <=> ADP + dCTP  (cytosol)
   Genes: NOEMGP_16245
   KEGG R02326; MetaNetX MNXR101939

12. ATP:dUDP phosphotransferase (rxn01678_c0), EC 2.7.4.6
   ATP + dUDP <=> ADP + dUTP  (cytosol)
   Genes: NOEMGP_16245
   KEGG R02331; MetaNetX MNXR101938

13. 2'-Deoxyadenosine 5'-diphosphate:oxidized-thioredoxin 2'-oxidoreductase (rxn05231_c0), EC 1.17.4.1
   ADP + trdrd => H2O + dADP + trdox  (cytosol)
   Genes: NOEMGP_02155
   KEGG R02017; MetaNetX MNXR104060

14. 2'-Deoxyribonucleoside diphosphate:oxidized-thioredoxin 2'-oxidoreductase (rxn06641_c0), EC 1.17.4.1
   H2O + trdox + 2'-Deoxyribonucleoside diphosphate <=> trdrd + Ribonucleoside diphosphate  (cytosol)
   Genes: NOEMGP_02155
   KEGG R04294; MetaNetX MNXR108790

15. 2'-Deoxyguanosine 5'-diphosphate:oxidized-thioredoxin 2'-oxidoreductase (rxn05233_c0), EC 1.17.4.1
   GDP + trdrd => H2O + dGDP + trdox  (cytosol)
   Genes: NOEMGP_02155
   KEGG R02019; MetaNetX MNXR104062

16. 2'-Deoxyuridine 5'-diphosphate:oxidized-thioredoxin 2'-oxidoreductase (rxn06075_c0), EC 1.17.4.1
   UDP + trdrd => H2O + dUDP + trdox  (cytosol)
   Genes: NOEMGP_02155
   KEGG R02018; MetaNetX MNXR104066

17. 2'-Deoxycytidine diphosphate:oxidized-thioredoxin 2'-oxidoreductase (rxn06076_c0), EC 1.17.4.1
   CDP + trdrd => H2O + dCDP + trdox  (cytosol)
   Genes: NOEMGP_02155
   KEGG R02024; MetaNetX MNXR104064